A KEGG organism pathway
Organism: Cutibacterium acnes subsp. defendens ATCC 11828 (Prokaryotes > Bacteria > Actinomycetota > Cutibacterium)
Genes are placed on KEGG's reference pathway by orthology. The organism may not use every step.
Only part of this genome's gene assignments is listed here.

[Reaction sequence 1]
1. Pyruvate + Thiamin diphosphate => 2-(alpha-Hydroxyethyl)thiamine diphosphate. Pyruvate + Thiamin diphosphate <=> 2-(alpha-Hydroxyethyl)thiamine diphosphate + CO2 (R00014, EC 1.2.4.1). Catalysed by pyruvate dehydrogenase E1 component: aceE (TIIST44_09695).
2. 2-(alpha-Hydroxyethyl)thiamine diphosphate + Enzyme N6-(lipoyl)lysine <=> [Dihydrolipoyllysine-residue acetyltransferase] S-acetyldihydrolipoyllysine + Thiamin diphosphate (R03270, EC 1.2.4.1). Catalysed by pyruvate dehydrogenase E1 component: aceE.
3. [Dihydrolipoyllysine-residue acetyltransferase] S-acetyldihydrolipoyllysine => Acetyl-CoA + Enzyme N6-(dihydrolipoyl)lysine. Acetyl-CoA + Enzyme N6-(dihydrolipoyl)lysine <=> CoA + [Dihydrolipoyllysine-residue acetyltransferase] S-acetyldihydrolipoyllysine (R02569, EC 2.3.1.12). Catalysed by pyruvate dehydrogenase E2 component (dihydrolipoyllysine-residue acetyltransferase): TIIST44_10990.
* Alternative to steps 1-3: Pyruvate => Acetyl-CoA. Pyruvate + CoA + NAD+ <=> Acetyl-CoA + CO2 + NADH + H+ (R00209, EC 1.2.1.104). Catalysed by pyruvate dehydrogenase E1 component: aceE; dihydrolipoyl dehydrogenase: TIIST44_08480; pyruvate dehydrogenase E2 component (dihydrolipoyllysine-residue acetyltransferase): TIIST44_10990. Alternatively: 2 Reduced ferredoxin + Acetyl-CoA + CO2 + 2 H+ <=> 2 Oxidized ferredoxin + Pyruvate + CoA (R01196, EC 1.2.7.1). Catalysed by pyruvate-ferredoxin/flavodoxin oxidoreductase: TIIST44_05460. Alternatively: Pyruvate + CoA + Oxidized flavodoxin <=> Acetyl-CoA + CO2 + Reduced flavodoxin (R10866, EC 1.2.8.1). Catalysed by pyruvate-ferredoxin/flavodoxin oxidoreductase: TIIST44_05460.
4. Enzyme N6-(dihydrolipoyl)lysine <=> Enzyme N6-(lipoyl)lysine. Enzyme N6-(dihydrolipoyl)lysine + NAD+ <=> Enzyme N6-(lipoyl)lysine + NADH + H+ (R07618, EC 1.8.1.4). Catalysed by dihydrolipoyl dehydrogenase: TIIST44_08480.

[Reaction sequence 2]
1. Octanoyl-[acp] => [Lipoyl-carrier protein E2]-N6-octanoyl-L-lysine. Octanoyl-[acp] + Lipoyl-carrier protein E2 <=> [Lipoyl-carrier protein E2]-N6-octanoyl-L-lysine + Acyl-carrier protein (R12427, EC 2.3.1.181). Catalysed by lipoyl(octanoyl) transferase: TIIST44_10995.
2. [Lipoyl-carrier protein E2]-N6-octanoyl-L-lysine => Enzyme N6-(dihydrolipoyl)lysine. [Lipoyl-carrier protein E2]-N6-octanoyl-L-lysine + [Fe-S] cluster scaffold protein carrying a [4Fe-4S]2+ cluster + 2 S-Adenosyl-L-methionine + 2 Reduced [2Fe-2S] ferredoxin + 8 H+ <=> Enzyme N6-(dihydrolipoyl)lysine + [Fe-S] cluster scaffold protein + 2 Hydrogen sulfide + 4 Fe2+ + 2 L-Methionine + 2 5'-Deoxyadenosine + 2 Oxidized [2Fe-2S] ferredoxin (R12423, EC 2.8.1.8). Catalysed by lipoyl synthase: TIIST44_11010.
3. From the substrate of step 1: Octanoyl-[acp] => [Glycine cleavage system H]-N6-octanoyl-L-lysine. Octanoyl-[acp] + Glycine cleavage system H <=> [Glycine cleavage system H]-N6-octanoyl-L-lysine + Acyl-carrier protein (R12428, EC 2.3.1.181). Catalysed by lipoyl(octanoyl) transferase: TIIST44_10995.
4. [Glycine cleavage system H]-N6-octanoyl-L-lysine => Dihydrolipoylprotein. [Glycine cleavage system H]-N6-octanoyl-L-lysine + [Fe-S] cluster scaffold protein carrying a [4Fe-4S]2+ cluster + 2 S-Adenosyl-L-methionine + 2 Reduced [2Fe-2S] ferredoxin + 8 H+ <=> Dihydrolipoylprotein + [Fe-S] cluster scaffold protein + 2 Hydrogen sulfide + 4 Fe2+ + 2 L-Methionine + 2 5'-Deoxyadenosine + 2 Oxidized [2Fe-2S] ferredoxin (R12424, EC 2.8.1.8). Catalysed by lipoyl synthase: TIIST44_11010.

[Reaction sequence 3]
1. Glycine + Lipoylprotein <=> [Protein]-S8-aminomethyldihydrolipoyllysine + CO2 (R03425, EC 1.4.4.2). Catalysed by glycine cleavage system P protein (glycine dehydrogenase): TIIST44_10730.
2. [Protein]-S8-aminomethyldihydrolipoyllysine + Tetrahydrofolate <=> Dihydrolipoylprotein + 5,10-Methylenetetrahydrofolate + Ammonia (R04125, EC 2.1.2.10). Catalysed by glycine cleavage system T protein (aminomethyltransferase): gcvT (TIIST44_10720).
3. Dihydrolipoylprotein <=> Lipoylprotein. Dihydrolipoylprotein + NAD+ <=> Lipoylprotein + NADH + H+ (R03815, EC 1.8.1.4). Catalysed by dihydrolipoyl dehydrogenase: TIIST44_08480.
4. From the substrate of step 2: Glycine + Tetrahydrofolate => Ammonia + 5,10-Methylenetetrahydrofolate. Glycine + Tetrahydrofolate + NAD+ <=> 5,10-Methylenetetrahydrofolate + Ammonia + CO2 + NADH + H+ (R01221, EC 1.4.1.27). Catalysed by glycine cleavage system P protein (glycine dehydrogenase): TIIST44_10730; dihydrolipoyl dehydrogenase: TIIST44_08480; glycine cleavage system T protein (aminomethyltransferase): gcvT.

[Further reactions]
* Links Enzyme N6-(dihydrolipoyl)lysine + 2-Methylpropanoyl-CoA and [Dihydrolipoyllysine-residue (2-methylpropanoyl)transferase] S-(2-methylpropanoyl)dihydrolipoyllysine. 2-Methylpropanoyl-CoA + Enzyme N6-(dihydrolipoyl)lysine <=> CoA + [Dihydrolipoyllysine-residue (2-methylpropanoyl)transferase] S-(2-methylpropanoyl)dihydrolipoyllysine (R02662, EC 2.3.1.168). Catalysed by 2-oxoisovalerate dehydrogenase E2 component (dihydrolipoyl transacylase): TIIST44_03150.
* Links Enzyme N6-(dihydrolipoyl)lysine + (S)-2-Methylbutanoyl-CoA and [Dihydrolipoyllysine-residue (2-methylpropanoyl)transferase] S-(2-methylbutanoyl)dihydrolipoyllysine. (S)-2-Methylbutanoyl-CoA + Enzyme N6-(dihydrolipoyl)lysine <=> CoA + [Dihydrolipoyllysine-residue (2-methylpropanoyl)transferase] S-(2-methylbutanoyl)dihydrolipoyllysine (R03174, EC 2.3.1.168). Catalysed by 2-oxoisovalerate dehydrogenase E2 component (dihydrolipoyl transacylase): TIIST44_03150.
* Links Enzyme N6-(dihydrolipoyl)lysine + 3-Methylbutanoyl-CoA and [Dihydrolipoyllysine-residue (2-methylpropanoyl)transferase] S-(3-methylbutanoyl)dihydrolipoyllysine. 3-Methylbutanoyl-CoA + Enzyme N6-(dihydrolipoyl)lysine <=> CoA + [Dihydrolipoyllysine-residue (2-methylpropanoyl)transferase] S-(3-methylbutanoyl)dihydrolipoyllysine (R04097, EC 2.3.1.168). Catalysed by 2-oxoisovalerate dehydrogenase E2 component (dihydrolipoyl transacylase): TIIST44_03150.
* 2-Oxoglutarate + Thiamin diphosphate => 3-Carboxy-1-hydroxypropyl-ThPP. 2-Oxoglutarate + Thiamin diphosphate <=> 3-Carboxy-1-hydroxypropyl-ThPP + CO2 (R00621, EC 1.2.4.2). Catalysed by multifunctional 2-oxoglutarate metabolism enzyme: kgd (TIIST44_08315).
* 3-Carboxy-1-hydroxypropyl-ThPP + Enzyme N6-(lipoyl)lysine <=> [Dihydrolipoyllysine-residue succinyltransferase] S-succinyldihydrolipoyllysine + Thiamin diphosphate (R03316, EC 1.2.4.2). Catalysed by multifunctional 2-oxoglutarate metabolism enzyme: kgd.
* Links Thiamin diphosphate + 3-Methyl-2-oxobutanoic acid and 2-Methyl-1-hydroxypropyl-ThPP. 3-Methyl-2-oxobutanoic acid + Thiamin diphosphate <=> 2-Methyl-1-hydroxypropyl-ThPP + CO2 (R07599, EC 1.2.4.4). Catalysed by 2-oxoisovalerate dehydrogenase E1 component subunit alpha: TIIST44_03160; 2-oxoisovalerate dehydrogenase E1 component subunit beta: TIIST44_03155.
* Links 2-Methyl-1-hydroxypropyl-ThPP + Enzyme N6-(lipoyl)lysine and Thiamin diphosphate + [Dihydrolipoyllysine-residue (2-methylpropanoyl)transferase] S-(2-methylpropanoyl)dihydrolipoyllysine. 2-Methyl-1-hydroxypropyl-ThPP + Enzyme N6-(lipoyl)lysine <=> [Dihydrolipoyllysine-residue (2-methylpropanoyl)transferase] S-(2-methylpropanoyl)dihydrolipoyllysine + Thiamin diphosphate (R07600, EC 1.2.4.4). Catalysed by 2-oxoisovalerate dehydrogenase E1 component subunit alpha: TIIST44_03160; 2-oxoisovalerate dehydrogenase E1 component subunit beta: TIIST44_03155.
* Links Thiamin diphosphate + 4-Methyl-2-oxopentanoate and 3-Methyl-1-hydroxybutyl-ThPP. 4-Methyl-2-oxopentanoate + Thiamin diphosphate <=> 3-Methyl-1-hydroxybutyl-ThPP + CO2 (R07601, EC 1.2.4.4). Catalysed by 2-oxoisovalerate dehydrogenase E1 component subunit alpha: TIIST44_03160; 2-oxoisovalerate dehydrogenase E1 component subunit beta: TIIST44_03155.
* Links 3-Methyl-1-hydroxybutyl-ThPP + Enzyme N6-(lipoyl)lysine and Thiamin diphosphate + [Dihydrolipoyllysine-residue (2-methylpropanoyl)transferase] S-(3-methylbutanoyl)dihydrolipoyllysine. 3-Methyl-1-hydroxybutyl-ThPP + Enzyme N6-(lipoyl)lysine <=> [Dihydrolipoyllysine-residue (2-methylpropanoyl)transferase] S-(3-methylbutanoyl)dihydrolipoyllysine + Thiamin diphosphate (R07602, EC 1.2.4.4). Catalysed by 2-oxoisovalerate dehydrogenase E1 component subunit alpha: TIIST44_03160; 2-oxoisovalerate dehydrogenase E1 component subunit beta: TIIST44_03155.
* Links Thiamin diphosphate + (S)-3-Methyl-2-oxopentanoic acid and 2-Methyl-1-hydroxybutyl-ThPP. (S)-3-Methyl-2-oxopentanoic acid + Thiamin diphosphate <=> 2-Methyl-1-hydroxybutyl-ThPP + CO2 (R07603, EC 1.2.4.4). Catalysed by 2-oxoisovalerate dehydrogenase E1 component subunit alpha: TIIST44_03160; 2-oxoisovalerate dehydrogenase E1 component subunit beta: TIIST44_03155.
* Links 2-Methyl-1-hydroxybutyl-ThPP + Enzyme N6-(lipoyl)lysine and Thiamin diphosphate + [Dihydrolipoyllysine-residue (2-methylpropanoyl)transferase] S-(2-methylbutanoyl)dihydrolipoyllysine. 2-Methyl-1-hydroxybutyl-ThPP + Enzyme N6-(lipoyl)lysine <=> [Dihydrolipoyllysine-residue (2-methylpropanoyl)transferase] S-(2-methylbutanoyl)dihydrolipoyllysine + Thiamin diphosphate (R07604, EC 1.2.4.4). Catalysed by 2-oxoisovalerate dehydrogenase E1 component subunit alpha: TIIST44_03160; 2-oxoisovalerate dehydrogenase E1 component subunit beta: TIIST44_03155.
* [Dihydrolipoyllysine-residue succinyltransferase] S-succinyldihydrolipoyllysine => Succinyl-CoA + Enzyme N6-(dihydrolipoyl)lysine. Succinyl-CoA + Enzyme N6-(dihydrolipoyl)lysine <=> CoA + [Dihydrolipoyllysine-residue succinyltransferase] S-succinyldihydrolipoyllysine (R02570, EC 2.3.1.61). Catalysed by multifunctional 2-oxoglutarate metabolism enzyme: kgd.

Name of this pathway: Lipoic acid metabolism - Cutibacterium acnes subsp. defendens ATCC 11828
KEGG pathway pad00785
Class: Metabolism > Metabolism of cofactors and vitamins

[Modules complete in this genome]
* Glycine cleavage system (M00621)
* Pyruvate oxidation, pyruvate => acetyl-CoA (M00307)
* Lipoic acid biosynthesis, plants and bacteria, octanoyl-ACP => dihydrolipoyl-E2/H (M00881)
